ecModel_batch (SysBioChalmers/EnzymeConstrained_humanModels): Beta oxidation of di-unsaturated fatty acids (n-6) (mitochondrial)
Organism: Homo sapiens
41 reactions and 15 genes.

- FAD + linoleoyl-CoA → pmet_HMR_3275 in the mitochondria. (arm), encoded by ACADVL or ACADM or ACAD9.
- 6.825e-06 prot_P49748 [extracellular] + pmet_HMR_3275 [mitochondria] → FADH2 [mitochondria] + trans,cis,cis-2,9,12-octadecatrienoyl-CoA [mitochondria]. (No1), encoded by ACADVL.
- H2O [mitochondria] + trans,cis,cis-2,9,12-octadecatrienoyl-CoA [mitochondria] + 4.9017e-08 prot_P30084 [extracellular] + 4.9017e-08 prot_P40939 [extracellular] + 4.9017e-08 prot_Q08426 [extracellular] → (3S)-3-hydroxylinoleoyl-CoA [mitochondria]. (No1), encoded by HADHA and EHHADH and ECHS1.
- (3S)-3-hydroxylinoleoyl-CoA [mitochondria] + NAD+ [mitochondria] + 1.5288e-07 prot_P40939 [extracellular] + 1.5288e-07 prot_Q16836 [extracellular] + 1.5288e-07 prot_Q99714 [extracellular] → 3-oxolinoleoyl-CoA [mitochondria] + H+ [mitochondria] + NADH [mitochondria]. (No1), encoded by HSD17B10 and HADHA and HADH.
- 3-oxolinoleoyl-CoA [mitochondria] + CoA [mitochondria] + 1.8769e-05 prot_P40939 [extracellular] + 1.8769e-05 prot_P42765 [extracellular] + 1.8769e-05 prot_P55084 [extracellular] → acetyl-CoA [mitochondria] + cis,cis-palmito-7,10-dienoyl-CoA [mitochondria]. (No1), encoded by HADHA and HADHB and ACAA2.
- cis,cis-palmito-7,10-dienoyl-CoA + FAD → pmet_HMR_3280 in the mitochondria. (arm), encoded by ACADVL or ACADM or ACAD9.
- 6.825e-06 prot_P49748 [extracellular] + pmet_HMR_3280 [mitochondria] → FADH2 [mitochondria] + trans,cis,cis-2,7,10-hexadecatrienoyl-CoA [mitochondria]. (No1), encoded by ACADVL.
- H2O [mitochondria] + trans,cis,cis-2,7,10-hexadecatrienoyl-CoA [mitochondria] + 4.9017e-08 prot_P30084 [extracellular] + 4.9017e-08 prot_P40939 [extracellular] + 4.9017e-08 prot_Q08426 [extracellular] → (3S)-3-hydroxy-cis,cis-palmito-7,10-dienoyl-CoA [mitochondria]. (No1), encoded by HADHA and EHHADH and ECHS1.
- (3S)-3-hydroxy-cis,cis-palmito-7,10-dienoyl-CoA [mitochondria] + NAD+ [mitochondria] + 1.5288e-07 prot_P40939 [extracellular] + 1.5288e-07 prot_Q16836 [extracellular] + 1.5288e-07 prot_Q99714 [extracellular] → 3-oxo-cis,cis-7,10-hexadecadienoyl-CoA [mitochondria] + H+ [mitochondria] + NADH [mitochondria]. (No1), encoded by HSD17B10 and HADHA and HADH.
- 3-oxo-cis,cis-7,10-hexadecadienoyl-CoA [mitochondria] + CoA [mitochondria] + 1.8769e-05 prot_P40939 [extracellular] + 1.8769e-05 prot_P42765 [extracellular] + 1.8769e-05 prot_P55084 [extracellular] → acetyl-CoA [mitochondria] + cis,cis-myristo-5,8-dienoyl-CoA [mitochondria]. (No1), encoded by HADHA and HADHB and ACAA2.
- cis,cis-myristo-5,8-dienoyl-CoA + FAD → pmet_HMR_3284 in the mitochondria. (arm), encoded by ACADVL or ACADM or ACAD9.
- 6.825e-06 prot_P49748 [extracellular] + pmet_HMR_3284 [mitochondria] → FADH2 [mitochondria] + trans-2-cis,cis-5,8-tetradecatrienoyl-CoA [mitochondria]. (No1), encoded by ACADVL.
- H2O [mitochondria] + trans-2-cis,cis-5,8-tetradecatrienoyl-CoA [mitochondria] + 4.9017e-08 prot_P30084 [extracellular] + 4.9017e-08 prot_P40939 [extracellular] + 4.9017e-08 prot_Q08426 [extracellular] → 3(S)-hydroxy-(5Z,8Z)-tetradecadienoyl-CoA [mitochondria]. (No1), encoded by HADHA and EHHADH and ECHS1.
- 3(S)-hydroxy-(5Z,8Z)-tetradecadienoyl-CoA [mitochondria] + NAD+ [mitochondria] + 1.5288e-07 prot_P40939 [extracellular] + 1.5288e-07 prot_Q16836 [extracellular] + 1.5288e-07 prot_Q99714 [extracellular] → 3-oxo-cis,cis-5,8-tetradecadienoyl-CoA [mitochondria] + H+ [mitochondria] + NADH [mitochondria]. (No1), encoded by HSD17B10 and HADHA and HADH.
- 3-oxo-cis,cis-5,8-tetradecadienoyl-CoA [mitochondria] + CoA [mitochondria] + 1.8769e-05 prot_P40939 [extracellular] + 1.8769e-05 prot_P42765 [extracellular] + 1.8769e-05 prot_P55084 [extracellular] → acetyl-CoA [mitochondria] + cis,cis-3,6-dodecadienoyl-CoA [mitochondria]. (No1), encoded by HADHA and HADHB and ACAA2.
- cis,cis-3,6-dodecadienoyl-CoA + FAD → pmet_HMR_3288 in the mitochondria. (arm), encoded by ECH1 or ECI1 or ECI2.
- 5.6805e-08 prot_Q13011 [extracellular] + pmet_HMR_3288 [mitochondria] → FADH2 [mitochondria] + trans,cis-lauro-2,6-dienoyl-CoA [mitochondria]. (No1), encoded by ECH1.
- H2O [mitochondria] + trans,cis-lauro-2,6-dienoyl-CoA [mitochondria] + 4.9017e-08 prot_P30084 [extracellular] + 4.9017e-08 prot_P40939 [extracellular] + 4.9017e-08 prot_Q08426 [extracellular] → (3S)-3-hydroxydodec-cis-6-enoyl-CoA [mitochondria]. (No1), encoded by HADHA and EHHADH and ECHS1.
- (3S)-3-hydroxydodec-cis-6-enoyl-CoA [mitochondria] + NAD+ [mitochondria] + 1.5288e-07 prot_P40939 [extracellular] + 1.5288e-07 prot_Q16836 [extracellular] + 1.5288e-07 prot_Q99714 [extracellular] → 3-oxolaur-6-cis-enoyl-CoA [mitochondria] + H+ [mitochondria] + NADH [mitochondria]. (No1), encoded by HSD17B10 and HADHA and HADH.
- 3-oxolaur-6-cis-enoyl-CoA [mitochondria] + CoA [mitochondria] + 1.8769e-05 prot_P40939 [extracellular] + 1.8769e-05 prot_P42765 [extracellular] + 1.8769e-05 prot_P55084 [extracellular] → 4-cis-decenoyl-CoA [mitochondria] + acetyl-CoA [mitochondria]. (No1), encoded by HADHA and HADHB and ACAA2.
- 4-cis-decenoyl-CoA + FAD → pmet_HMR_3294 in the mitochondria. (arm), encoded by ACADVL or ACADM or ACAD9.
- 6.825e-06 prot_P49748 [extracellular] + pmet_HMR_3294 [mitochondria] → 2-trans-4-cis-decadienoyl-CoA [mitochondria] + FADH2 [mitochondria]. (No1), encoded by ACADVL.
- 2-trans-4-cis-decadienoyl-CoA + NAD+ → pmet_HMR_3296 in the mitochondria. (arm), encoded by DECR1 or DECR2.
- 6.4094e-05 prot_Q16698 [extracellular] + pmet_HMR_3296 [mitochondria] → H+ [mitochondria] + NADH [mitochondria] + trans-3-decenoyl-CoA [mitochondria]. (No1), encoded by DECR1.
- trans-3-decenoyl-CoA → pmet_HMR_3298_REV in the mitochondria. (reversible) (arm), encoded by ECI1 or ECI2.
- 1.0175e-05 prot_P42126 [extracellular] + pmet_HMR_3298_REV [mitochondria] → (2E)-decenoyl-CoA [mitochondria]. (reversible) (No1), encoded by ECI1.
- (2E)-decenoyl-CoA → pmet_HMR_3298 in the mitochondria. (arm), encoded by ECI1 or ECI2.
- 1.0175e-05 prot_P42126 [extracellular] + pmet_HMR_3298 [mitochondria] → trans-3-decenoyl-CoA [mitochondria]. (No1), encoded by ECI1.
- 1.0175e-05 prot_O75521 [extracellular] + pmet_HMR_3298 [mitochondria] → trans-3-decenoyl-CoA [mitochondria]. (No2), encoded by ECI2.
- 1.0175e-05 prot_O75521 [extracellular] + pmet_HMR_3298_REV [mitochondria] → (2E)-decenoyl-CoA [mitochondria]. (reversible) (No2), encoded by ECI2.
- 6.4094e-05 prot_Q9NUI1 [extracellular] + pmet_HMR_3296 [mitochondria] → H+ [mitochondria] + NADH [mitochondria] + trans-3-decenoyl-CoA [mitochondria]. (No2), encoded by DECR2.
- 1.4468e-05 prot_P11310 [extracellular] + pmet_HMR_3294 [mitochondria] → 2-trans-4-cis-decadienoyl-CoA [mitochondria] + FADH2 [mitochondria]. (No2), encoded by ACADM.
- 2.8637e-08 prot_Q9H845 [extracellular] + pmet_HMR_3294 [mitochondria] → 2-trans-4-cis-decadienoyl-CoA [mitochondria] + FADH2 [mitochondria]. (No3), encoded by ACAD9.
- 1.0175e-05 prot_P42126 [extracellular] + pmet_HMR_3288 [mitochondria] → FADH2 [mitochondria] + trans,cis-lauro-2,6-dienoyl-CoA [mitochondria]. (No2), encoded by ECI1.
- 1.0175e-05 prot_O75521 [extracellular] + pmet_HMR_3288 [mitochondria] → FADH2 [mitochondria] + trans,cis-lauro-2,6-dienoyl-CoA [mitochondria]. (No3), encoded by ECI2.
- 1.4468e-05 prot_P11310 [extracellular] + pmet_HMR_3284 [mitochondria] → FADH2 [mitochondria] + trans-2-cis,cis-5,8-tetradecatrienoyl-CoA [mitochondria]. (No2), encoded by ACADM.
- 2.8637e-08 prot_Q9H845 [extracellular] + pmet_HMR_3284 [mitochondria] → FADH2 [mitochondria] + trans-2-cis,cis-5,8-tetradecatrienoyl-CoA [mitochondria]. (No3), encoded by ACAD9.
- 1.4468e-05 prot_P11310 [extracellular] + pmet_HMR_3280 [mitochondria] → FADH2 [mitochondria] + trans,cis,cis-2,7,10-hexadecatrienoyl-CoA [mitochondria]. (No2), encoded by ACADM.
- 2.8637e-08 prot_Q9H845 [extracellular] + pmet_HMR_3280 [mitochondria] → FADH2 [mitochondria] + trans,cis,cis-2,7,10-hexadecatrienoyl-CoA [mitochondria]. (No3), encoded by ACAD9.
- 1.4468e-05 prot_P11310 [extracellular] + pmet_HMR_3275 [mitochondria] → FADH2 [mitochondria] + trans,cis,cis-2,9,12-octadecatrienoyl-CoA [mitochondria]. (No2), encoded by ACADM.
- 2.8637e-08 prot_Q9H845 [extracellular] + pmet_HMR_3275 [mitochondria] → FADH2 [mitochondria] + trans,cis,cis-2,9,12-octadecatrienoyl-CoA [mitochondria]. (No3), encoded by ACAD9.

Genes: ACADVL, ACADM, ACAD9, HADHA, EHHADH, ECHS1, HSD17B10, HADH, HADHB, ACAA2, ECH1, ECI1, ECI2, DECR1, DECR2